Pathway: Biosynthesis of cofactors - Stutzerimonas stutzeri DSM 10701 (part 1 of 2)
KEGG pathway psj01240
Organism: Stutzerimonas stutzeri DSM 10701 (Prokaryotes > Bacteria > other Gammaproteobacteria > Stutzerimonas)
Derived from the reference map by orthology, which does not show that the pathway is active here.
Class: Pathway map

Heme biosynthesis, plants and bacteria, glutamate => heme (module M00121, complete in this genome):
(1) L-Glutamate => L-Glutamyl-tRNA(Glu). tRNA(Glu) + L-Glutamate + ATP <=> L-Glutamyl-tRNA(Glu) + Diphosphate + AMP (R05578, EC 6.1.1.17). Catalysed by glutamyl-tRNA synthetase: gltX (PSJM300_07925).
(2) L-Glutamyl-tRNA(Glu) => (S)-4-Amino-5-oxopentanoate. L-Glutamyl-tRNA(Glu) + NADPH + H+ <=> (S)-4-Amino-5-oxopentanoate + tRNA(Glu) + NADP+ (R04109, EC 1.2.1.70). Catalysed by glutamyl-tRNA reductase: hemA (PSJM300_14745).
(3) (S)-4-Amino-5-oxopentanoate => 5-Aminolevulinate. 5-Aminolevulinate <=> (S)-4-Amino-5-oxopentanoate (R02272, EC 5.4.3.8). Catalysed by glutamate-1-semialdehyde 2,1-aminomutase: PSJM300_02100.
(4) 5-Aminolevulinate => Porphobilinogen. 2 5-Aminolevulinate <=> Porphobilinogen + 2 H2O (R00036, EC 4.2.1.24). Catalysed by porphobilinogen synthase: PSJM300_02610.
(5) Porphobilinogen => Hydroxymethylbilane. 4 Porphobilinogen + H2O <=> Hydroxymethylbilane + 4 Ammonia (R00084, EC 2.5.1.61). Catalysed by hydroxymethylbilane synthase: hemC (PSJM300_02535).
(6) Hydroxymethylbilane => Uroporphyrinogen III. Hydroxymethylbilane <=> Uroporphyrinogen III + H2O (R03165, EC 4.2.1.75). Catalysed by uroporphyrinogen-III synthase: PSJM300_02540.
(7) Uroporphyrinogen III => Coproporphyrinogen III. Uroporphyrinogen III <=> Coproporphyrinogen III + 4 CO2 (R03197, EC 4.1.1.37). Catalysed by uroporphyrinogen decarboxylase: hemE (PSJM300_02755).
(8) Coproporphyrinogen III => Protoporphyrinogen IX. Coproporphyrinogen III + Oxygen <=> Protoporphyrinogen IX + 2 CO2 + 2 H2O (R03220, EC 1.3.3.3). Catalysed by coproporphyrinogen III oxidase: PSJM300_00240. Alternatively: Coproporphyrinogen III + 2 S-Adenosyl-L-methionine <=> Protoporphyrinogen IX + 2 CO2 + 2 L-Methionine + 2 5'-Deoxyadenosine (R06895, EC 1.3.98.3). Catalysed by oxygen-independent coproporphyrinogen III oxidase: PSJM300_09780, PSJM300_12045.
(9) Protoporphyrinogen IX => Protoporphyrin. Protoporphyrinogen IX + 3 Acceptor <=> Protoporphyrin + 3 Reduced acceptor (R12605, EC 1.3.99.-). Catalysed by protoporphyrinogen IX oxidase: PSJM300_03015, PSJM300_08750.
(10) Protoporphyrin => Heme. Protoporphyrin + Fe2+ <=> Heme + 2 H+ (R00310, EC 4.98.1.1). Catalysed by protoporphyrin/coproporphyrin ferrochelatase: hemH (PSJM300_09790).

Cobalamin biosynthesis, cobyrinate a,c-diamide => cobalamin (module M00122, complete in this genome):
(1) Cob(II)yrinate a,c diamide => Adenosyl cobyrinate a,c diamide. 2 ATP + 2 Cob(II)yrinate a,c diamide + [Reduced NADPH---hemoprotein reductase] <=> 2 Triphosphate + 2 Adenosyl cobyrinate a,c diamide + [Oxidized NADPH---hemoprotein reductase] (R12184, EC 2.5.1.17). Catalysed by cob(I)alamin adenosyltransferase: PSJM300_14625; cob(I)alamin adenosyltransferase: PSJM300_09255.
(2) Adenosyl cobyrinate a,c diamide => Adenosyl cobyrinate hexaamide. Adenosyl cobyrinate a,c diamide + 4 L-Glutamine + 4 ATP + 4 H2O <=> Adenosyl cobyrinate hexaamide + 4 L-Glutamate + 4 Orthophosphate + 4 ADP (R05225, EC 6.3.5.10). Catalysed by adenosylcobyric acid synthase: PSJM300_09280.
(3) Adenosyl cobyrinate hexaamide => Adenosyl cobinamide. ATP + Adenosyl cobyrinate hexaamide + (R)-1-Aminopropan-2-ol <=> ADP + Orthophosphate + Adenosyl cobinamide (R07302, EC 6.3.1.10). Catalysed by cobalamin biosynthesis protein CobC: PSJM300_09275; adenosylcobinamide-phosphate synthase: PSJM300_09270.
(4) Adenosyl cobinamide => Adenosyl cobinamide phosphate. Adenosyl cobinamide + ATP <=> Adenosyl cobinamide phosphate + ADP (R05221, EC 2.7.1.156). Catalysed by adenosylcobinamide kinase / adenosylcobinamide-phosphate guanylyltransferase: cobU (PSJM300_09285). Alternatively: Adenosyl cobinamide + GTP <=> Adenosyl cobinamide phosphate + GDP (R06558, EC 2.7.1.156). Catalysed by adenosylcobinamide kinase / adenosylcobinamide-phosphate guanylyltransferase: cobU.
Alternative to steps 3-4: Adenosyl cobyrinate hexaamide => Adenosyl cobinamide phosphate. Adenosyl cobyrinate hexaamide + D-1-Aminopropan-2-ol O-phosphate + ATP <=> Adenosyl cobinamide phosphate + ADP + Orthophosphate (R06529, EC 6.3.1.10). Catalysed by cobalamin biosynthesis protein CobC: PSJM300_09275; adenosylcobinamide-phosphate synthase: PSJM300_09270.
(5) Adenosyl cobinamide phosphate => Adenosine-GDP-cobinamide. Adenosyl cobinamide phosphate + GTP <=> Adenosine-GDP-cobinamide + Diphosphate (R05222, EC 2.7.7.62). Catalysed by adenosylcobinamide kinase / adenosylcobinamide-phosphate guanylyltransferase: cobU.
(6) New starting compound: Dimethylbenzimidazole => N1-(5-Phospho-alpha-D-ribosyl)-5,6-dimethylbenzimidazole. Nicotinate D-ribonucleotide + Dimethylbenzimidazole <=> Nicotinate + N1-(5-Phospho-alpha-D-ribosyl)-5,6-dimethylbenzimidazole + H+ (R04148, EC 2.4.2.21). Catalysed by nicotinate-nucleotide--dimethylbenzimidazole phosphoribosyltransferase: PSJM300_15880.
(7) N1-(5-Phospho-alpha-D-ribosyl)-5,6-dimethylbenzimidazole => alpha-Ribazole. N1-(5-Phospho-alpha-D-ribosyl)-5,6-dimethylbenzimidazole + H2O <=> alpha-Ribazole + Orthophosphate (R04594, EC 3.1.3.73). Catalysed by alpha-ribazole phosphatase: PSJM300_15890.
(8) Adenosine-GDP-cobinamide + alpha-Ribazole => Cobamide coenzyme. Cobamide coenzyme + GMP <=> Adenosine-GDP-cobinamide + alpha-Ribazole (R05223, EC 2.7.8.26). Catalysed by adenosylcobinamide-GDP ribazoletransferase: PSJM300_15885.

Pimeloyl-ACP biosynthesis, BioC-BioH pathway, malonyl-ACP => pimeloyl-ACP (module M00572, complete in this genome):
(1) Malonyl-[acyl-carrier protein] => Malonyl-[acp] methyl ester. S-Adenosyl-L-methionine + Malonyl-[acyl-carrier protein] <=> S-Adenosyl-L-homocysteine + Malonyl-[acp] methyl ester (R09543, EC 2.1.1.197). Catalysed by malonyl-CoA O-methyltransferase: PSJM300_17100.
(2) Malonyl-[acp] methyl ester => 3-Ketoglutaryl-[acp] methyl ester. Malonyl-[acp] methyl ester + Malonyl-[acyl-carrier protein] <=> 3-Ketoglutaryl-[acp] methyl ester + CO2 + Acyl-carrier protein (R10115, EC 2.3.1.179, 2.3.1.41). Catalysed by 3-oxoacyl-[acyl-carrier-protein] synthase I: PSJM300_02785, PSJM300_11665, PSJM300_17925; 3-oxoacyl-[acyl-carrier-protein] synthase II: PSJM300_02770, PSJM300_12750.
(3) 3-Ketoglutaryl-[acp] methyl ester => 3-Hydroxyglutaryl-[acp] methyl ester. 3-Ketoglutaryl-[acp] methyl ester + NADPH + H+ <=> 3-Hydroxyglutaryl-[acp] methyl ester + NADP+ (R10116, EC 1.1.1.100). Catalysed by 3-oxoacyl-[acyl-carrier protein] reductase: fabG (PSJM300_02775), PSJM300_07700, fabG (PSJM300_12740), fabG (PSJM300_14580).
(4) 3-Hydroxyglutaryl-[acp] methyl ester => Enoylglutaryl-[acp] methyl ester. 3-Hydroxyglutaryl-[acp] methyl ester <=> Enoylglutaryl-[acp] methyl ester + H2O (R10117, EC 4.2.1.59). Catalysed by 3-hydroxyacyl-[acyl-carrier-protein] dehydratase: fabZ (PSJM300_13940).
(5) Enoylglutaryl-[acp] methyl ester => Glutaryl-[acp] methyl ester. Enoylglutaryl-[acp] methyl ester + NADPH + H+ <=> Glutaryl-[acp] methyl ester + NADP+ (R10118, EC 1.3.1.10). Catalysed by enoyl-[acyl-carrier protein] reductase I: PSJM300_10260.
(6) Glutaryl-[acp] methyl ester => 3-Ketopimeloyl-[acp] methyl ester. Glutaryl-[acp] methyl ester + Malonyl-[acyl-carrier protein] <=> 3-Ketopimeloyl-[acp] methyl ester + CO2 + Acyl-carrier protein (R10119, EC 2.3.1.179, 2.3.1.41). Catalysed by 3-oxoacyl-[acyl-carrier-protein] synthase I: PSJM300_02785, PSJM300_11665, PSJM300_17925; 3-oxoacyl-[acyl-carrier-protein] synthase II: PSJM300_02770, PSJM300_12750.
(7) 3-Ketopimeloyl-[acp] methyl ester => 3-Hydroxypimeloyl-[acp] methyl ester. 3-Ketopimeloyl-[acp] methyl ester + NADPH + H+ <=> 3-Hydroxypimeloyl-[acp] methyl ester + NADP+ (R10120, EC 1.1.1.100). Catalysed by 3-oxoacyl-[acyl-carrier protein] reductase: fabG, PSJM300_07700.
(8) 3-Hydroxypimeloyl-[acp] methyl ester => Enoylpimeloyl-[acp] methyl ester. 3-Hydroxypimeloyl-[acp] methyl ester <=> Enoylpimeloyl-[acp] methyl ester + H2O (R10121, EC 4.2.1.59). Catalysed by 3-hydroxyacyl-[acyl-carrier-protein] dehydratase: fabZ.
(9) Enoylpimeloyl-[acp] methyl ester => Pimeloyl-[acyl-carrier protein] methyl ester. Enoylpimeloyl-[acp] methyl ester + NADPH + H+ <=> Pimeloyl-[acyl-carrier protein] methyl ester + NADP+ (R10122, EC 1.3.1.10). Catalysed by enoyl-[acyl-carrier protein] reductase I: PSJM300_10260.
(10) Pimeloyl-[acyl-carrier protein] methyl ester => Pimeloyl-[acyl-carrier protein]. Pimeloyl-[acyl-carrier protein] methyl ester + H2O <=> Pimeloyl-[acyl-carrier protein] + Methanol (R09725, EC 3.1.1.85). Catalysed by pimeloyl-[acyl-carrier protein] methyl ester esterase: PSJM300_17105.

Riboflavin biosynthesis, plants and bacteria, GTP => riboflavin/FMN/FAD (module M00125, complete in this genome):
(1) GTP => 2,5-Diamino-6-(5-phospho-D-ribosylamino)pyrimidin-4(3H)-one. GTP + 4 H2O <=> Formate + 2,5-Diamino-6-(5-phospho-D-ribosylamino)pyrimidin-4(3H)-one + 2 Orthophosphate (R00425, EC 3.5.4.25). Catalysed by GTP cyclohydrolase II: ribA (PSJM300_15920); 3,4-dihydroxy 2-butanone 4-phosphate synthase / GTP cyclohydrolase II: PSJM300_15950.
(2) 2,5-Diamino-6-(5-phospho-D-ribosylamino)pyrimidin-4(3H)-one => 5-Amino-6-(5'-phosphoribosylamino)uracil. 2,5-Diamino-6-(5-phospho-D-ribosylamino)pyrimidin-4(3H)-one + H2O <=> 5-Amino-6-(5'-phosphoribosylamino)uracil + Ammonia (R03459, EC 3.5.4.26). Catalysed by diaminohydroxyphosphoribosylaminopyrimidine deaminase / 5-amino-6-(5-phosphoribosylamino)uracil reductase: PSJM300_15960.
(3) 5-Amino-6-(5'-phosphoribosylamino)uracil => 5-Amino-6-(5'-phospho-D-ribitylamino)uracil. 5-Amino-6-(5'-phospho-D-ribitylamino)uracil + NADP+ <=> 5-Amino-6-(5'-phosphoribosylamino)uracil + NADPH + H+ (R03458, EC 1.1.1.193). Catalysed by diaminohydroxyphosphoribosylaminopyrimidine deaminase / 5-amino-6-(5-phosphoribosylamino)uracil reductase: PSJM300_15960.
(4) 5-Amino-6-(5'-phospho-D-ribitylamino)uracil => 5-Amino-6-(1-D-ribitylamino)uracil. 5-Amino-6-(5'-phospho-D-ribitylamino)uracil + H2O <=> 5-Amino-6-(1-D-ribitylamino)uracil + Orthophosphate (R07280, EC 3.1.3.104). Catalysed by FMN hydrolase / 5-amino-6-(5-phospho-D-ribitylamino)uracil phosphatase: PSJM300_02450.
(5) New starting compound: D-Ribulose 5-phosphate => L-3,4-Dihydroxybutan-2-one 4-phosphate. D-Ribulose 5-phosphate <=> L-3,4-Dihydroxybutan-2-one 4-phosphate + Formate (R07281, EC 4.1.99.12). Catalysed by 3,4-dihydroxy 2-butanone 4-phosphate synthase / GTP cyclohydrolase II: PSJM300_15950.
(6) 5-Amino-6-(1-D-ribitylamino)uracil + L-3,4-Dihydroxybutan-2-one 4-phosphate => 6,7-Dimethyl-8-(D-ribityl)lumazine. 5-Amino-6-(1-D-ribitylamino)uracil + L-3,4-Dihydroxybutan-2-one 4-phosphate <=> 6,7-Dimethyl-8-(D-ribityl)lumazine + 2 H2O + Orthophosphate (R04457, EC 2.5.1.78). Catalysed by 6,7-dimethyl-8-ribityllumazine synthase: ribH (PSJM300_15945).
(7) 6,7-Dimethyl-8-(D-ribityl)lumazine => Riboflavin. 2 6,7-Dimethyl-8-(D-ribityl)lumazine <=> Riboflavin + 5-Amino-6-(1-D-ribitylamino)uracil (R00066, EC 2.5.1.9). Catalysed by riboflavin synthase: PSJM300_15955.
(8) Riboflavin => FMN. ATP + Riboflavin <=> ADP + FMN (R00549, EC 2.7.1.26). Catalysed by riboflavin kinase / FMN adenylyltransferase: PSJM300_16480.
(9) FMN => FAD. ATP + FMN <=> Diphosphate + FAD (R00161, EC 2.7.7.2). Catalysed by riboflavin kinase / FMN adenylyltransferase: PSJM300_16480.

Ubiquinone biosynthesis, prokaryotes, chorismate (+ polyprenyl-PP) => ubiquinol (module M00117, complete in this genome):
(1) Chorismate <=> 4-Hydroxybenzoate. 4-Hydroxybenzoate + Pyruvate <=> Chorismate (R01302, EC 4.1.3.40). Catalysed by chorismate lyase: PSJM300_17505.
(2) 4-Hydroxybenzoate + all-trans-Polyprenyl diphosphate => 4-Hydroxy-3-polyprenylbenzoate. all-trans-Polyprenyl diphosphate + 4-Hydroxybenzoate <=> 4-Hydroxy-3-polyprenylbenzoate + Diphosphate (R05000, EC 2.5.1.39). Catalysed by 4-hydroxybenzoate polyprenyltransferase: ubiA (PSJM300_17510).
(3) 4-Hydroxy-3-polyprenylbenzoate => 2-Polyprenylphenol. 2-Polyprenylphenol + CO2 <=> 4-Hydroxy-3-polyprenylbenzoate (R04985, EC 4.1.1.98). Catalysed by 4-hydroxy-3-polyprenylbenzoate decarboxylase: PSJM300_02660; flavin prenyltransferase: PSJM300_15760.
(4) 2-Polyprenylphenol => 2-Polyprenyl-6-hydroxyphenol. 2-Polyprenylphenol + NADPH + H+ + Oxygen <=> 2-Polyprenyl-6-hydroxyphenol + NADP+ + H2O (R08768, EC 1.14.13.240). Catalysed by 2-polyprenylphenol 6-hydroxylase: PSJM300_18105.
(5) 2-Polyprenyl-6-hydroxyphenol => 2-Polyprenyl-6-methoxyphenol. 2-Polyprenyl-6-hydroxyphenol + S-Adenosyl-L-methionine <=> 2-Polyprenyl-6-methoxyphenol + S-Adenosyl-L-homocysteine (R08769, EC 2.1.1.222). Catalysed by 2-polyprenyl-6-hydroxyphenyl methylase / 3-demethylubiquinone-9 3-methyltransferase: PSJM300_12070.
(6) 2-Polyprenyl-6-methoxyphenol => 2-Methoxy-6-all-trans-polyprenyl-1,4-benzoquinol. 2-Polyprenyl-6-methoxyphenol + Oxygen <=> 2-Methoxy-6-all-trans-polyprenyl-1,4-benzoquinol + H2O (R12658, EC 1.14.13.-). Catalysed by 2-octaprenyl-6-methoxyphenol hydroxylase: PSJM300_18115.
(7) 2-Methoxy-6-all-trans-polyprenyl-1,4-benzoquinol => 5-Methoxy-2-methyl-3-(all-trans-polyprenyl)benzene-1,4-diol. S-Adenosyl-L-methionine + 2-Methoxy-6-all-trans-polyprenyl-1,4-benzoquinol <=> S-Adenosyl-L-homocysteine + 5-Methoxy-2-methyl-3-(all-trans-polyprenyl)benzene-1,4-diol (R09737, EC 2.1.1.201). Catalysed by demethylmenaquinone methyltransferase / 2-methoxy-6-polyprenyl-1,4-benzoquinol methylase: ubiE (PSJM300_17835).
(8) 5-Methoxy-2-methyl-3-(all-trans-polyprenyl)benzene-1,4-diol => 3-Demethylubiquinol. 5-Methoxy-2-methyl-3-(all-trans-polyprenyl)benzene-1,4-diol + Reduced acceptor + Oxygen <=> 3-Demethylubiquinol + Acceptor + H2O (R12067, EC 1.14.99.60). Catalysed by 3-demethoxyubiquinol 3-hydroxylase: PSJM300_02990.
(9) 3-Demethylubiquinol => Ubiquinol. S-Adenosyl-L-methionine + 3-Demethylubiquinol <=> S-Adenosyl-L-homocysteine + Ubiquinol (R12657, EC 2.1.1.64). Catalysed by 2-polyprenyl-6-hydroxyphenyl methylase / 3-demethylubiquinone-9 3-methyltransferase: PSJM300_12070.

Siroheme biosynthesis, glutamyl-tRNA => siroheme (module M00846, complete in this genome):
(1) L-Glutamyl-tRNA(Glu) => (S)-4-Amino-5-oxopentanoate. Reaction R04109 (hemA), as in step 2 of module M00121.
(2) (S)-4-Amino-5-oxopentanoate => 5-Aminolevulinate. Reaction R02272 (PSJM300_02100), as in step 3 of module M00121.
(3) 5-Aminolevulinate => Porphobilinogen. Reaction R00036 (PSJM300_02610), as in step 4 of module M00121.
(4) Porphobilinogen => Hydroxymethylbilane. Reaction R00084 (hemC), as in step 5 of module M00121.
(5) Hydroxymethylbilane => Uroporphyrinogen III. Reaction R03165 (PSJM300_02540), as in step 6 of module M00121.
(6) Uroporphyrinogen III => Precorrin 2. 2 S-Adenosyl-L-methionine + Uroporphyrinogen III <=> 2 S-Adenosyl-L-homocysteine + Precorrin 2 (R03194, EC 2.1.1.107). Catalysed by uroporphyrin-III C-methyltransferase / precorrin-2 dehydrogenase / sirohydrochlorin ferrochelatase: PSJM300_11815; uroporphyrin-III C-methyltransferase: PSJM300_03175; uroporphyrin-III C-methyltransferase: PSJM300_02545.
(7) Precorrin 2 => Sirohydrochlorin. Precorrin 2 + NAD+ <=> Sirohydrochlorin + NADH + H+ (R03947, EC 1.3.1.76). Catalysed by uroporphyrin-III C-methyltransferase / precorrin-2 dehydrogenase / sirohydrochlorin ferrochelatase: PSJM300_11815.
(8) Sirohydrochlorin => Siroheme. Siroheme + 2 H+ <=> Fe2+ + Sirohydrochlorin (R02864, EC 4.99.1.4). Catalysed by uroporphyrin-III C-methyltransferase / precorrin-2 dehydrogenase / sirohydrochlorin ferrochelatase: PSJM300_11815.

Ubiquinone biosynthesis, O2-independent, prokaryotes, chorismate (+ polyprenyl-PP) => ubiquinol (module M00989, complete in this genome):
(1) Chorismate <=> 4-Hydroxybenzoate. Reaction R01302 (PSJM300_17505), as in step 1 of module M00117.
(2) 4-Hydroxybenzoate + all-trans-Polyprenyl diphosphate => 4-Hydroxy-3-polyprenylbenzoate. Reaction R05000 (ubiA), as in step 2 of module M00117.
(3) 4-Hydroxy-3-polyprenylbenzoate => 2-Polyprenylphenol. Reaction R04985 (PSJM300_02660, PSJM300_15760), as in step 3 of module M00117.
(4) 2-Polyprenylphenol => 2-Polyprenyl-6-hydroxyphenol. 2-Polyprenylphenol + Prephenate + Acceptor <=> 2-Polyprenyl-6-hydroxyphenol + Phenylpyruvate + CO2 + Reduced acceptor (R13439, EC 1.97.1.15). Catalysed by 2-(all-trans-polyprenyl)phenol 6-hydroxylase (prephenate) UbiU: PSJM300_15615; 2-(all-trans-polyprenyl)phenol 6-hydroxylase (prephenate) UbiV: PSJM300_15610.
(5) 2-Polyprenyl-6-hydroxyphenol => 2-Polyprenyl-6-methoxyphenol. Reaction R08769 (PSJM300_12070), as in step 5 of module M00117.
(6) 2-Polyprenyl-6-methoxyphenol => 2-Methoxy-6-all-trans-polyprenyl-1,4-benzoquinol. 2-Polyprenyl-6-methoxyphenol + Prephenate + Acceptor <=> 2-Methoxy-6-all-trans-polyprenyl-1,4-benzoquinol + Phenylpyruvate + CO2 + Reduced acceptor (R13440, EC 1.97.1.15). Catalysed by 2-(all-trans-polyprenyl)phenol 6-hydroxylase (prephenate) UbiU: PSJM300_15615; 2-(all-trans-polyprenyl)phenol 6-hydroxylase (prephenate) UbiV: PSJM300_15610.
(7) 2-Methoxy-6-all-trans-polyprenyl-1,4-benzoquinol => 5-Methoxy-2-methyl-3-(all-trans-polyprenyl)benzene-1,4-diol. Reaction R09737 (ubiE), as in step 7 of module M00117.
(8) 5-Methoxy-2-methyl-3-(all-trans-polyprenyl)benzene-1,4-diol => 3-Demethylubiquinol. 5-Methoxy-2-methyl-3-(all-trans-polyprenyl)benzene-1,4-diol + Prephenate + Acceptor <=> 3-Demethylubiquinol + Phenylpyruvate + CO2 + Reduced acceptor (R13441, EC 1.97.1.15). Catalysed by 2-(all-trans-polyprenyl)phenol 6-hydroxylase (prephenate) UbiU: PSJM300_15615; 2-(all-trans-polyprenyl)phenol 6-hydroxylase (prephenate) UbiV: PSJM300_15610.
(9) 3-Demethylubiquinol => Ubiquinol. Reaction R12657 (PSJM300_12070), as in step 9 of module M00117.

Pyridoxal phosphate biosynthesis, erythrose-4P => pyridoxal-P (module M00124, complete in this genome):
(1) D-Erythrose 4-phosphate <=> 4-Phospho-D-erythronate. D-Erythrose 4-phosphate + NAD+ + H2O <=> 4-Phospho-D-erythronate + NADH + H+ (R01825, EC 1.2.1.72). Catalysed by D-erythrose 4-phosphate dehydrogenase: PSJM300_01825.
(2) 4-Phospho-D-erythronate <=> 2-Oxo-3-hydroxy-4-phosphobutanoate. 4-Phospho-D-erythronate + NAD+ <=> 2-Oxo-3-hydroxy-4-phosphobutanoate + NADH + H+ (R04210, EC 1.1.1.290). Catalysed by erythronate-4-phosphate dehydrogenase: PSJM300_11275.
(3) 2-Oxo-3-hydroxy-4-phosphobutanoate <=> O-Phospho-4-hydroxy-L-threonine. O-Phospho-4-hydroxy-L-threonine + 2-Oxoglutarate <=> 2-Oxo-3-hydroxy-4-phosphobutanoate + L-Glutamate (R05085, EC 2.6.1.52). Catalysed by phosphoserine aminotransferase: PSJM300_11170, PSJM300_11415.
(4) O-Phospho-4-hydroxy-L-threonine => 2-Amino-3-oxo-4-phosphonooxybutyrate. O-Phospho-4-hydroxy-L-threonine + NAD+ <=> 2-Amino-3-oxo-4-phosphonooxybutyrate + NADH + H+ (R05681, EC 1.1.1.262). Catalysed by 4-hydroxythreonine-4-phosphate dehydrogenase: pdxA (PSJM300_03315).
(5) 2-Amino-3-oxo-4-phosphonooxybutyrate => 3-Amino-2-oxopropyl phosphate. 2-Amino-3-oxo-4-phosphonooxybutyrate <=> 3-Amino-2-oxopropyl phosphate + CO2 (R07406, EC 1.1.1.262). Catalysed by 4-hydroxythreonine-4-phosphate dehydrogenase: pdxA.
(6) 3-Amino-2-oxopropyl phosphate => Pyridoxine phosphate. 3-Amino-2-oxopropyl phosphate + 1-Deoxy-D-xylulose 5-phosphate <=> Pyridoxine phosphate + Orthophosphate + 2 H2O (R05838, EC 2.6.99.2). Catalysed by pyridoxine 5-phosphate synthase: PSJM300_04820.
(7) Pyridoxine phosphate => Pyridoxal phosphate. Pyridoxine phosphate + Oxygen <=> Hydrogen peroxide + Pyridoxal phosphate (R00278, EC 1.4.3.5). Catalysed by pyridoxamine 5'-phosphate oxidase: PSJM300_14050.

Pyrimidine ribonucleotide biosynthesis, UMP => UDP/UTP,CDP/CTP (module M00052, complete in this genome):
(1) UMP <=> UDP. ATP + UMP <=> ADP + UDP (R00158, EC 2.7.4.22). Catalysed by uridylate kinase: pyrH (PSJM300_13985).
(2) UDP <=> UTP. ATP + UDP <=> ADP + UTP (R00156, EC 2.7.4.6). Catalysed by nucleoside-diphosphate kinase: PSJM300_12880.
(3) UTP => CTP. ATP + UTP + Ammonia <=> ADP + Orthophosphate + CTP (R00571, EC 6.3.4.2). Catalysed by CTP synthase: pyrG (PSJM300_13905). Alternatively: ATP + UTP + L-Glutamine + H2O <=> ADP + Orthophosphate + CTP + L-Glutamate (R00573, EC 6.3.4.2). Catalysed by CTP synthase: pyrG.
(4) CTP <=> CDP. ATP + CDP <=> ADP + CTP (R00570, EC 2.7.4.6). Catalysed by nucleoside-diphosphate kinase: PSJM300_12880.

NAD biosynthesis, aspartate => quinolinate => NAD (module M00115, complete in this genome):
(1) L-Aspartate => Iminoaspartate. L-Aspartate + Oxygen <=> Iminoaspartate + Hydrogen peroxide (R00481, EC 1.4.3.16). Catalysed by L-aspartate oxidase: PSJM300_04760.
(2) Iminoaspartate => Quinolinate. Quinolinate + 2 H2O + Orthophosphate <=> Iminoaspartate + Glycerone phosphate (R04292, EC 2.5.1.72). Catalysed by quinolinate synthase: PSJM300_07370.
(3) Quinolinate => Nicotinate D-ribonucleotide. Nicotinate D-ribonucleotide + Diphosphate + CO2 <=> Quinolinate + 5-Phospho-alpha-D-ribose 1-diphosphate (R03348, EC 2.4.2.19). Catalysed by nicotinate-nucleotide pyrophosphorylase (carboxylating): PSJM300_03415.
(4) Nicotinate D-ribonucleotide => Deamino-NAD+. ATP + Nicotinate D-ribonucleotide <=> Diphosphate + Deamino-NAD+ (R03005, EC 2.7.7.18). Catalysed by nicotinate-nucleotide adenylyltransferase: nadD (PSJM300_17220).
(5) Deamino-NAD+ => NAD+. ATP + Deamino-NAD+ + Ammonia <=> AMP + Diphosphate + NAD+ (R00189, EC 6.3.1.5). Catalysed by NAD+ synthase: nadE (PSJM300_12040).

Pantothenate biosynthesis, valine/L-aspartate => pantothenate (module M00119, complete in this genome):
(1) L-Valine <=> 3-Methyl-2-oxobutanoic acid. L-Valine + 2-Oxoglutarate <=> 3-Methyl-2-oxobutanoic acid + L-Glutamate (R01214, EC 2.6.1.42). Catalysed by branched-chain amino acid aminotransferase: PSJM300_02135.
(2) 3-Methyl-2-oxobutanoic acid => 2-Dehydropantoate. 5,10-Methylenetetrahydrofolate + 3-Methyl-2-oxobutanoic acid + H2O <=> Tetrahydrofolate + 2-Dehydropantoate (R01226, EC 2.1.2.11). Catalysed by 3-methyl-2-oxobutanoate hydroxymethyltransferase: panB (PSJM300_15245).
(3) 2-Dehydropantoate => (R)-Pantoate. (R)-Pantoate + NADP+ <=> 2-Dehydropantoate + NADPH + H+ (R02472, EC 1.1.1.169). Catalysed by 2-dehydropantoate 2-reductase: PSJM300_14615.
(4) New starting compound: L-Aspartate => beta-Alanine. L-Aspartate <=> beta-Alanine + CO2 (R00489, EC 4.1.1.11). Catalysed by aspartate 1-decarboxylase: PSJM300_15255.
(5) (R)-Pantoate + beta-Alanine => Pantothenate. ATP + (R)-Pantoate + beta-Alanine <=> AMP + Diphosphate + Pantothenate (R02473, EC 6.3.2.1). Catalysed by pantoate--beta-alanine ligase: panC (PSJM300_15250).

Coenzyme A biosynthesis, pantothenate => CoA (module M00120, complete in this genome):
(1) Pantothenate => D-4'-Phosphopantothenate. ATP + Pantothenate <=> ADP + D-4'-Phosphopantothenate (R03018, EC 2.7.1.33). Catalysed by type III pantothenate kinase: PSJM300_17010.
